3-hydroxypropanoate/4-hydroxybutanate cycle in an organism or community that the file does not name
Subsystem of ec042 (PaulineGHG/aucomana), a genome-scale metabolic model of an organism or community that the file does not name. It holds 8 reactions and 16 genes.

reaction | equation | compartment | EC | gene rule | PMID
acetyl-CoA acetyltransferase | 2 acetyl-CoA <-> CoA + acetoacetyl-CoA | cytosol | - | (EC042_3042) or (EC042_2465) or (EC042_4223) or (EC042_2582) | -
fatty oxidation complex subunit alpha [includes: enoyl-CoA hydratase; delta(3)-cis-delta(2)-trans-enoyl-CoA isomerase; 3-hydroxyacyl-CoA dehydrogenase; 3 hydroxybutyryl-CoA epimerase] | (S)-3-hydroxybutanoyl-CoA + NAD+ <-> acetoacetyl-CoA + NADH + H+ | cytosol | - | (EC042_2581) or (EC042_4224) | -
methylmalonyl-CoA mutase | (R)-methylmalonyl-CoA <-> succinyl-CoA | cytosol | - | EC042_3126 | -
(S)-3-hydroxybutanoyl-CoA dehydrogenase | (S)-3-hydroxybutanoyl-CoA <-> H2O + crotonyl-CoA | cytosol | - | EC042_2581 | -
3-hydroxypropionate dehydrogenase (NADP+) | 3-oxopropanoate + NADPH + H+ -> 3-hydroxypropanoate + NADP+ | cytosol | - | EC042_1083 | -
carbonic anhydrase 2 | hydrogencarbonate + H+ <-> CO2 + H2O | cytosol | - | (EC042_0125) or (EC042_0376) or (EC042_0037) or (EC042_1263) | -
biotin carboxylase (acetyl-CoA carboxylase subunit A) | a [biotin carboxyl-carrier-protein dimer]-N6-biotinyl-L-lysine + hydrogencarbonate + ATP -> phosphate + a [carboxyl-carrier protein dimer]-N6-carboxybiotinyl-L-lysine + ADP + H+ | cytosol | - | EC042_3539 | -
acetyl-coenzyme A carboxylase carboxyl transferase subunit alpha | acetyl-CoA + a [carboxyl-carrier protein dimer]-N6-carboxybiotinyl-L-lysine -> malonyl-CoA + a [biotin carboxyl-carrier-protein dimer]-N6-biotinyl-L-lysine | cytosol | - | (EC042_3539) or (EC042_2557) or (EC042_0183) or (EC042_2560) | -